Purine catabolism in Streptococcus equi subsp zooepidemicus BHS5
Subsystem of AGORA2 Streptococcus equi subsp zooepidemicus BHS5, a genome-scale metabolic model of Streptococcus equi subsp zooepidemicus BHS5, version 2.01. It holds 10 reactions and 8 genes.

1. 5aizc decarboxylase (5AIZCDC), EC 4.1.1.21
   5-amino-1-(5-phospho-D-ribosyl)imidazole-4-carboxylate + proton => 5-amino-1-(5-phospho-D-ribosyl)imidazole + Carbon dioxide  (cytosol)
   Genes: (SZBHS5_RS00380 and SZBHS5_RS00385) or SZBHS5_RS00385 or SZBHS5_RS00380
   MetaNetX MNXR81638

2. Adenosine Deaminase (ADA), EC 3.5.4.4
   Adenosine + Water + proton => Inosine + Ammonium  (cytosol)
   Genes: SZBHS5_RS04340
   Rhea 24411; KEGG R01560; MetaNetX MNXR95432

3. Purine-Nucleoside Phosphorylase (Inosine) (PUNP5), EC 2.4.2.1, 2.4.2.15
   Inosine + hydrogenphosphate <=> Hypoxanthine + alpha-D-Ribose 1-phosphate  (cytosol)
   Genes: SZBHS5_RS06285
   Rhea 27649; KEGG R01863; MetaNetX MNXR103347

4. Purine-Nucleoside Phosphorylase (Deoxyinosine) (PUNP6), EC 2.4.2.1, 2.4.2.4
   Deoxyinosine + hydrogenphosphate <=> 2-Deoxy-D-ribose 1-phosphate + Hypoxanthine  (cytosol)
   Genes: SZBHS5_RS06285
   Rhea 27753; KEGG R02748; MetaNetX MNXR103348

5. Purine-Nucleoside Phosphorylase (Deoxyadenosine) (PUNP2), EC 2.4.2.1
   2-deoxyadenosine + hydrogenphosphate <=> 2-Deoxy-D-ribose 1-phosphate + Adenine  (cytosol)
   Genes: SZBHS5_RS06285
   Rhea 27745; KEGG R02557; MetaNetX MNXR103344

6. Purine-Nucleoside Phosphorylase (Deoxyguanosine) (PUNP4), EC 2.4.2.1, 2.4.2.4
   Deoxyguanosine + hydrogenphosphate <=> 2-Deoxy-D-ribose 1-phosphate + Guanine  (cytosol)
   Genes: SZBHS5_RS06285
   Rhea 27741; KEGG R01969; MetaNetX MNXR103346

7. Purine-Nucleoside Phosphorylase (Guanosine) (PUNP3), EC 2.4.2.1, 2.4.2.15
   Guanosine + hydrogenphosphate <=> Guanine + alpha-D-Ribose 1-phosphate  (cytosol)
   Genes: SZBHS5_RS06285
   Rhea 13236; KEGG R02147; MetaNetX MNXR103345

8. 5-Nucleotidase (IMP) (NTD11), EC 3.1.3.5, 3.1.3.99
   Water + IMP => Inosine + hydrogenphosphate  (cytosol)
   Genes: SZBHS5_RS05930
   Rhea 27721; KEGG R01126; MetaNetX MNXR102030

9. xanthine phosphoribosyltransferase (XPPT), EC 2.4.2.22, 2.4.2.8
   5-Phospho-alpha-D-ribose 1-diphosphate + Xanthine => Diphosphate + Xanthosine 5-phosphate  (cytosol)
   Genes: 681573.3.799.peg
   KEGG R02142; MetaNetX MNXR105243

10. Xanthine phosphoribosyltransferase, reversible (XPPTr), EC 2.4.2.22, 2.4.2.8
   Diphosphate + Xanthosine 5-phosphate <=> 5-Phospho-alpha-D-ribose 1-diphosphate + Xanthine  (cytosol)
   Genes: SZBHS5_RS00250 or SZBHS5_RS05670
   MetaNetX MNXR70076

Genes: SZBHS5_RS00380, SZBHS5_RS00385, SZBHS5_RS04340, SZBHS5_RS05930, SZBHS5_RS06285, 681573.3.799.peg, SZBHS5_RS00250, SZBHS5_RS05670